One subsystem of AGORA2 Vibrio cholerae O1 biovar El Tor str N16961, a genome-scale metabolic model of Vibrio cholerae O1 biovar El Tor str N16961, version 2.01: 6 reactions and 9 genes.

1. Oxaloacetate Decarboxylase, EC 1.1.1.38, 1.1.1.40, 4.1.1.-, 4.1.1.3
   H+ + Oxaloacetate -> CO2 + Pyruvate  (cytosol)
   Genes: (VC0794 or VC0549) or (VC0793m or VC0550) or (VC0792 or VC0551)

2. Propanoate:CoA ligase (AMP-forming) irreversible
   ATP + H+ + Propionate -> Propinol adenylate + Diphosphate  (cytosol)
   Genes: VC0298

3. Propinol Adenylate:Coa Ligase (AMP-Forming) Ec:6.2.1.17 Ec:6.2.1.1
   Propinol adenylate + CoA <-> AMP + H+ + Propanoyl-CoA  (cytosol)
   Genes: VC0298

4. ATP:(R)-Glycerate 3-Phosphotransferase Ec:2.7.1.31
   ATP + D-glycerate -> 3-Phospho-D-glycerate + ADP + H+  (cytosol)
   Genes: VCA0903

5. Isocitrate:NADP+ Oxidoreductase (Decarboxylating) Ec:1.1.1.42
   Isocitrate + NADP+ <-> oxalatosuccinate(3-) + H+ + NADPH  (cytosol)
   Genes: VC1141

6. Oxalosuccinate:NADP+ Oxidoreductase (Decarboxylating) Ec:1.1.1.42
   oxalatosuccinate(3-) + H+ -> 2-Oxoglutarate + CO2  (cytosol)
   Genes: VC1141

Subsystem: Unassigned